Lactobacillus reuteri strain 609e (Tjmoutinho/Lactobacillus): Porphyrin and chlorophyll metabolism
Organism: Limosilactobacillus reuteri
15 reactions and 3 genes.
The model file names no subsystems; reactions are grouped by the subsystem or pathway that their identifiers have in BiGG, VMH, KEGG or MetaCyc, so a group may be only a fragment of its pathway.

1. L-Glutamate:tRNA(Glu) ligase (AMP-forming), EC 6.1.1.17, 6.1.1.24
   ATP + L-Glutamate + tRNA-Glu -> PPi + AMP + H+ + L-Glutamyl-tRNA-Glu  (cytosol)
   Genes: 1598_._318_._peg_._1800

2. protoheme ferro-lyase (protoporphyrin-forming), EC 4.99.1.1
   Protoporphyrin + Fe2+ <-> Heme + 2 H+  (cytosol)
   Genes: 1598_._318_._peg_._860

3. ATP:cobinamide Cobeta-adenosyltransferase, EC 2.5.1.17
   ATP + H+ + Cobinamide -> Triphosphate + Adenosyl cobinamide  (cytosol)

4. Adenosyl cobinamide kinase, EC 2.7.1.156
   ATP + Adenosyl cobinamide <-> ADP + H+ + Adenosyl cobinamide phosphate  (cytosol)
   Genes: 1598_._318_._peg_._1145

5. rxn04413, EC 2.7.1.156
   GTP + Adenosyl cobinamide <-> GDP + H+ + Adenosyl cobinamide phosphate  (cytosol)
   Genes: 1598_._318_._peg_._1145

6. Adenosyl cobinamide phosphate guanyltransferase, EC 2.7.7.62
   GTP + Adenosyl cobinamide phosphate -> PPi + H+ + Adenosylcobinamide-GDP  (cytosol)

7. Adenosylcobalamin 5'-phosphate synthase, EC 2.7.8.26
   alpha-Ribazole + Adenosylcobinamide-GDP -> H+ + GMP + Calomide  (cytosol)

8. Protoporphyrinogen-IX:oxygen oxidoreductase, EC 1.3.3.4
   6 H2O + 2 Protoporphyrin -> 3 O2 + 2 ProtoporphyrinogenIX  (cytosol)

9. Coproporphyrinogen:oxygen oxidoreductase(decarboxylating), EC 1.3.3.3
   2 H2O + 2 CO2 + ProtoporphyrinogenIX -> O2 + 2 H+ + CoproporphyrinogenIII  (cytosol)

10. Uroporphyrinogen-III carboxy-lyase, EC 4.1.1.37
   4 CO2 + CoproporphyrinogenIII -> 4 H+ + UroporphyrinogenIII  (cytosol)

11. S-Adenosyl-L-methionine:uroporphyrin-III C-methyltransferase, EC 2.1.1.107
   2 S-Adenosyl-L-methionine + UroporphyrinogenIII -> 2 S-Adenosyl-homocysteine + H+ + Precorrin 2  (cytosol)

12. S-Adenosyl-L-methionine:uroporphyrin-III C-methyltransferase, EC 1.3.1.76
   NAD + Precorrin 2 -> NADH + 2 H+ + Sirohydrochlorin  (cytosol)

13. S-Adenosyl-L-methionine:uroporphyrin-III C-methyltransferase, EC 4.99.1.4
   Sirohydrochlorin + Fe2+ -> 2 H+ + Siroheme  (cytosol)

14. Nicotinate-nucleotide:dimethylbenzimidazole phospho-D-ribosyltransferase, EC 2.4.2.21
   Nicotinate ribonucleotide + Dimethylbenzimidazole -> H+ + Niacin + alpha-Ribazole 5'-phosphate  (cytosol)

15. alpha-ribazole 5-phosphate phosphatase, EC 3.1.3.73
   H2O + alpha-Ribazole 5'-phosphate -> Phosphate + alpha-Ribazole  (cytosol)

Genes: 1598_._318_._peg_._1800, 1598_._318_._peg_._1145, 1598_._318_._peg_._860